One subsystem of model (SysBioInra/RBApy), a genome-scale metabolic model of Arabidopsis thaliana: 21 reactions and 31 genes.

1. tRNA synthetase class I (W and Y) family protein, EC 6.1.1.1
   ATP_c + L-Tyrosine + tRNA(Tyr)_c -> AMP_c + Pyrophosphate_c + L-Tyrosyl-tRNA(Tyr)_c  (cytosol)
   Genes: AT2G33840 or EMB2768 [AT3G02660]

2. aminoacyl-tRNA synthetase family protein, EC 6.1.1.7
   ATP_c + L-Alanine_c + tRNA(Ala)_c <-> AMP_c + Pyrophosphate_c + L-Alanyl-tRNA_c  (cytosol)
   Genes: ALATS [AT1G50200]

3. arginyl-tRNA synthetase, putative / arginine--tRNA ligase, putative, EC 6.1.1.19
   ATP_c + L-Arginine + tRNA(Arg)_c <-> AMP_c + Pyrophosphate_c + L-Arginyl-tRNA(Arg)_c  (cytosol)

4. asparaginyl-tRNA synthetase, cytoplasmic, putative / asparagine-tRNA ligase, putative, EC 6.1.1.22
   ATP_c + L-Asparagine + tRNA(Asn)_c -> AMP_c + Pyrophosphate_c + L-Asparaginyl-tRNA(Asn)_c  (cytosol)
   Genes: SYNC3 [AT1G70980] or NS2 [AT3G07420] or NS1 [AT4G17300] or SYNC1 [AT5G56680]

5. tRNA synthetase class I (C) family protein, EC 6.1.1.16
   ATP_c + L-Cysteine + tRNA(Cys)_c -> AMP_c + Pyrophosphate_c + L-Cysteinyl-tRNA(Cys)_c  (cytosol)
   Genes: SYCO ARATH [AT2G31170] or AT3G56300 or AT5G38830

6. glutamine-tRNA ligase, putative / glutaminyl-tRNA synthetase, putative / GlnRS, putative, EC 6.1.1.18
   ATP_c + L-Glutamine_c + tRNA(Gln)_c -> AMP_c + Pyrophosphate_c + Glutaminyl-tRNA(Gln)_c  (cytosol)
   Genes: OVA9 [AT1G25350]

7. tRNA synthetase class II (G, H, P and S) family protein, EC 6.1.1.14
   ATP_c + Glycine_c + tRNA(Gly)_c -> AMP_c + Pyrophosphate_c + Glycyl-tRNA(Gly)_c  (cytosol)
   Genes: AT1G29870 or AT1G29880

8. histidyl-tRNA synthetase, putative / histidine--tRNA ligase, putative, EC 6.1.1.21
   ATP_c + L-Histidine + tRNA(His)_c -> AMP_c + Pyrophosphate_c + L-Histidyl-tRNA(His)_c  (cytosol)
   Genes: AT3G02760 or HRS1 [AT3G46100]

9. isoleucyl-tRNA synthetase, putative / isoleucine--tRNA ligase, putative, EC 6.1.1.5
   ATP_c + L-Isoleucine + tRNA(Ile)_c -> AMP_c + Pyrophosphate_c + L-Isoleucyl-tRNA(Ile)_c  (cytosol)
   Genes: AT4G10320

10. tRNA synthetase class I (I, L, M and V) family protein, EC 6.1.1.4
   ATP_c + L-Leucine + tRNA(Leu)_c -> AMP_c + Pyrophosphate_c + L-Leucyl-tRNA(Leu)_c  (cytosol)
   Genes: EMB2369 [AT4G04350]

11. lysyl-tRNA synthetase, putative / lysine--tRNA ligase, putative, EC 6.1.1.6
   ATP_c + L-Lysine + tRNA(Lys)_c -> AMP_c + Pyrophosphate_c + L-Lysyl-tRNA(Lys)_c  (cytosol)
   Genes: ATKRS-1 [AT3G11710] or OVA5 [AT3G13490]

12. methionyl-tRNA synthetase / methionine--tRNA ligase / MetRS (cpMetRS), EC 6.1.1.10
   ATP_c + L-Methionine + tRNA(Met)_c -> AMP_c + Pyrophosphate_c + L-Methionyl-tRNA(Met)_c  (cytosol)
   Genes: OVA1 [AT3G55400] or AT4G13780

13. formyltransferase, putative, EC 2.1.2.9
   L-Methionyl-tRNA(Met)_c + 10-Formyltetrahydrofolate -> Tetrahydrofolate + N-Formylmethionyl-tRNA  (cytosol)
   Genes: pde194 [AT1G66520]

14. tRNA synthetase beta subunit family protein, EC 6.1.1.20
   ATP_c + L-Phenylalanine + tRNA(Phe)_c -> AMP_c + Pyrophosphate_c + L-Phenylalanyl-tRNA(Phe)_c  (cytosol)
   Genes: AT1G72550 or AT3G58140 or AT4G39280

15. tRNA synthetase class II (G, H, P and S) family protein, EC 6.1.1.15
   ATP_c + L-Proline + tRNA(Pro)_c -> AMP_c + Pyrophosphate_c + L-Prolyl-tRNA(Pro)_c  (cytosol)
   Genes: OVA6 [AT5G52520]

16. seryl-tRNA synthetase, putative / serine--tRNA ligase, putative, EC 6.1.1.11
   ATP_c + L-Serine_c + tRNA(Ser)_c -> AMP_c + Pyrophosphate_c + L-Seryl-tRNA(Ser)_c  (cytosol)
   Genes: AT5G27470

17. threonyl-tRNA synthetase, EC 6.1.1.3
   ATP_c + L-Threonine + tRNA(Thr)_c -> AMP_c + Pyrophosphate_c + L-Threonyl-tRNA(Thr)_c  (cytosol)
   Genes: AT5G26830

18. tRNA synthetase class I (W and Y) family protein, EC 6.1.1.2
   ATP_c + L-Tryptophan + tRNA(Trp)_c -> AMP_c + Pyrophosphate_c + L-Tryptophanyl-tRNA(Trp)_c  (cytosol)
   Genes: AT3G04600

19. valyl-tRNA synthetase / valine--tRNA ligase (VALRS), EC 6.1.1.9
   ATP_c + L-Valine + tRNA(Val)_c -> AMP_c + Pyrophosphate_c + L-Valyl-tRNA(Val)_c  (cytosol)
   Genes: TWN2 [AT1G14610] or DHAR3 [AT5G16710]

20. aspartyl-tRNA synthetase, putative / aspartate--tRNA ligase, putative, EC 6.1.1.23
   tRNA(Asp) + L-Aspartate_c + ATP_c -> L-Aspartyl-tRNA(Asp) + Pyrophosphate_c + AMP_c  (cytosol)

21. glutamate-tRNA ligase (glutamyl-tRNA synthetase) (GluRS), putative, EC 6.1.1.24
   tRNA(Glu)_c + L-Glutamate_c + ATP_c -> L-Glutamyl-tRNA(Glu)_c + Pyrophosphate_c + AMP_c  (cytosol)

Subsystem: Aminoacyl-tRNA biosynthesis